Glutamate metabolism in Staphylococcus aureus M0780
Subsystem of AGORA2 Staphylococcus aureus M0780, a genome-scale metabolic model of Staphylococcus aureus M0780, version 2.01. It holds 7 reactions and 8 genes.

reaction | equation | compartment | EC | gene rule | PMID
1-pyrroline-5-carboxylate dehydrogenase | 1-Pyrroline-5-carboxylate + 2 Water + Nicotinamide adenine dinucleotide → L-glutamate + proton + Nicotinamide adenine dinucleotide - reduced | cytosol | 1.5.1.12 | U3G_RS16425 | -
Glutamine Synthetase | ATP + L-glutamate + Ammonium → ADP + L-glutamine + proton + hydrogenphosphate | cytosol | 6.3.1.2 | 1158697.3.1181_18.peg | -
L-Glutamate:NADP+ oxidoreductase (transaminating) | 2 L-glutamate + Nicotinamide adenine dinucleotide phosphate ⇌ 2-Oxoglutarate + L-glutamine + proton + Nicotinamide adenine dinucleotide phosphate - reduced | cytosol | 1.4.1.13 | U3G_RS05985 and U3G_RS05980 | -
D-alanine transaminase | 2-Oxoglutarate + D-alanine ⇌ D-Glutamate + Pyruvate | cytosol | 2.6.1.21 | U3G_RS12085 | -
glutamate racemase | D-Glutamate ⇌ L-glutamate | cytosol | 5.1.1.3 | 1158697.3.1018.peg | -
glutamate synthase (NADH2) | 2-Oxoglutarate + L-glutamine + proton + Nicotinamide adenine dinucleotide - reduced → 2 L-glutamate + Nicotinamide adenine dinucleotide | cytosol | 1.4.1.13 | 1158697.3.392_1.peg or 1158697.3.393_2.peg | -
1-pyrroline-5-carboxylate dehydrogenase | L-Glutamate 5-semialdehyde + Water + Nicotinamide adenine dinucleotide → L-glutamate + 2 proton + Nicotinamide adenine dinucleotide - reduced | cytosol | 1.5.1.12 | U3G_RS16425 | -